EMBL GEMs Geodermatophilus obscurus DSM 43161: Valine, leucine, and isoleucine metabolism
Organism: Geodermatophilus obscurus DSM 43161
17 reactions and 18 genes.
The model file names no subsystems; reactions are grouped by the subsystem or pathway that their identifiers have in BiGG, VMH, KEGG or MetaCyc, so a group may be only a fragment of its pathway.

1. Acetolactate synthase (ACLS), EC 2.2.1.6
   H+ + 2 Pyruvate => (S)-2-Acetolactate + CO2  (cytosol)
   Genes: (WP_075012431.1 and WP_075014332.1) or (WP_075014332.1 and WP_075014333.1)

2. Ketol-acid reductoisomerase (2,3-dihydroxy-3-methylbutanoate) (KARA1), EC 1.1.1.86
   (R)-2,3-Dihydroxy-3-methylbutanoate + NADP+ <=> (S)-2-Acetolactate + H+ + NADPH  (cytosol)
   Genes: WP_075014331.1

3. Dihydroxy-acid dehydratase (2,3-dihydroxy-3-methylbutanoate) (DHAD1), EC 4.2.1.9
   (R)-2,3-Dihydroxy-3-methylbutanoate => 3-Methyl-2-oxobutanoate + H2O  (cytosol)
   Genes: WP_075012374.1 or WP_075013606.1 or WP_075014336.1

4. 2-isopropylmalate synthase (IPPS), EC 2.3.3.13
   3-Methyl-2-oxobutanoate + Acetyl-CoA + H2O => 3-Carboxy-3-hydroxy-4-methylpentanoate + CoA + H+  (cytosol)
   Genes: WP_083427151.1 or WP_083427378.1

5. 2-isopropylmalate hydratase (IPPMIb), EC 4.2.1.33
   2-Isopropylmaleate + H2O <=> 3-Carboxy-3-hydroxy-4-methylpentanoate  (cytosol)
   Genes: WP_075014315.1 and WP_075014316.1

6. Valine dehydrogenase (VALDHr), EC 1.4.1.23, 1.4.1.9
   H2O + NAD+ + L-Valine <=> 3-Methyl-2-oxobutanoate + H+ + NADH + Ammonium  (cytosol)
   Genes: WP_075013131.1

7. Valine transaminase (VALTA), EC 2.6.1.6
   2-Oxoglutarate + L-Valine <=> 3-Methyl-2-oxobutanoate + L-Glutamate  (cytosol)
   Genes: WP_083427624.1

8. Isoleucine transaminase (ILETA), EC 2.6.1.42
   2-Oxoglutarate + L-Isoleucine <=> (S)-3-Methyl-2-oxopentanoate + L-Glutamate  (cytosol)
   Genes: WP_083427624.1

9. Leucine transaminase (LEUTA), EC 2.6.1.67
   2-Oxoglutarate + L-Leucine <=> 4-Methyl-2-oxopentanoate + L-Glutamate  (cytosol)
   Genes: WP_083427624.1

10. L leucine dehydrogenase (LLEUDr), EC 1.4.1.9
   H2O + L-Leucine + NAD+ <=> 4-Methyl-2-oxopentanoate + H+ + NADH + Ammonium  (cytosol)
   Genes: WP_075013131.1

11. 3-isopropylmalate dehydrogenase (IPMD), EC 1.1.1.85
   3-Carboxy-2-hydroxy-4-methylpentanoate + NAD+ => 3-Carboxy-4-methyl-2-oxopentanoate + H+ + NADH  (cytosol)
   Genes: WP_075014326.1

12. 2-Oxo-4-methyl-3-carboxypentanoate decarboxylation (OMCDC), EC 1.1.1.85
   3-Carboxy-4-methyl-2-oxopentanoate + H+ => 4-Methyl-2-oxopentanoate + CO2  (cytosol)
   Genes: none (spontaneous)

13. 3-isopropylmalate dehydratase (IPPMIa), EC 4.2.1.33
   3-Carboxy-2-hydroxy-4-methylpentanoate <=> 2-Isopropylmaleate + H2O  (cytosol)
   Genes: WP_075014315.1 and WP_075014316.1

14. L-threonine deaminase (THRD_L), EC 4.3.1.19
   L-Threonine => 2-Oxobutanoate + Ammonium  (cytosol)
   Genes: WP_075011805.1 or WP_075012250.1 or WP_075014650.1 or WP_083427003.1

15. 2-aceto-2-hydroxybutanoate synthase (ACHBS), EC 2.2.1.6
   2-Oxobutanoate + H+ + Pyruvate => (S)-2-Aceto-2-hydroxybutanoate + CO2  (cytosol)

16. Ketol-acid reductoisomerase (2-Acetolactate) (KARA2), EC 1.1.1.86
   (S)-2-Aceto-2-hydroxybutanoate + H+ + NADPH <=> (R)-2,3-Dihydroxy-3-methylpentanoate + NADP+  (cytosol)
   Genes: WP_075014331.1

17. Dihydroxy-acid dehydratase (2,3-dihydroxy-3-methylpentanoate) (DHAD2), EC 4.2.1.9
   (R)-2,3-Dihydroxy-3-methylpentanoate => (S)-3-Methyl-2-oxopentanoate + H2O  (cytosol)
   Genes: WP_075012374.1 or WP_075013606.1